626932.184 (emmamglass/ProbioticsAndWomensHealth): Pyrimidine metabolism
Organism: Alistipes indistinctus
51 reactions and 43 genes.
The model file names no subsystems; reactions are grouped by the subsystem or pathway that their identifiers have in BiGG, VMH, KEGG or MetaCyc, so a group may be only a fragment of its pathway.
Identifiers like pdi:BDI_3425 are KEGG genes, often of other species, which seem to stand in for this genome's matching genes.

- H2O + 2 ATP + L-Glutamine + H2CO3 -> Carbamoylphosphate + 2 ADP + Phosphate + L-Glutamate + 2 H+ in the cytosol. CARBPSYN-RXN (EC 6.3.5.5), encoded by pdi:BDI_3425 or ald:GFH31_10345 or ald:GFH31_10350 or haxi:HAALTHF_04080n.
- L-Aspartate + Carbamoylphosphate -> Phosphate + H+ + N-Carbamoyl-L-aspartate in the cytosol. ASPCARBTRANS-RXN (EC 2.1.3.2), encoded by ald:GFH31_01920 or ald:GFH31_01915.
- N-Carbamoyl-L-aspartate + H+ <-> S-Dihydroorotate + H2O in the cytosol. Dihydroorotase (EC 3.5.2.3), encoded by ald:GFH31_10995.
- O2 + S-Dihydroorotate -> H2O2 + Orotate in the cytosol. Dihydroorotate Dehydrogenase (Ambiguous) (EC 1.3.3.1, 1.3.98.1), encoded by ttz:FHG85_09540 or lbu:LBUL_1421.
- Orotidylic acid + PPi + H+ <-> PRPP + Orotate in the cytosol. OPRT (EC 2.4.2.10), encoded by ald:GFH31_08985.
- Uracil + PRPP -> PPi + H+ + UMP in the cytosol. UMP diphosphorylase (EC 2.4.2.9), encoded by ald:GFH31_08585.
- UMP + ATP + H+ <-> ADP + UDP in the cytosol. Ump Kinase (EC 2.7.4.14, 2.7.4.22, 2.7.4.4), encoded by ald:GFH31_09070 or ald:GFH31_12530.
- H2O + UMP -> Uridine + Phosphate in the cytosol. Rxnqt-4150 (EC 3.1.3.5), encoded by ald:GFH31_05985 or hip:CGSHiEE_04680 or ash:AL1_22480.
- ITP + Uridine <-> H+ + IDP + UMP in the cytosol. ITP:uridine 5'-phosphotransferase (EC 2.7.1.48), encoded by ada:A5CPEGH6_21630 or ald:GFH31_09570.
- ITP + Cytidine <-> CMP + H+ + IDP in the cytosol. ITP:cytidine 5'-phosphotransferase (EC 2.7.1.48), encoded by ada:A5CPEGH6_21630 or ald:GFH31_09570.
- Uridine + dUTP <-> H+ + UMP + dUDP in the cytosol. dUTP:uridine 5'-phosphotransferase (EC 2.7.1.48), encoded by ada:A5CPEGH6_21630 or ald:GFH31_09570.
- dGTP + Uridine <-> H+ + UMP + dGDP in the cytosol. dGTP:uridine 5'-phosphotransferase (EC 2.7.1.48), encoded by ada:A5CPEGH6_21630 or ald:GFH31_09570.
- GTP + Uridine <-> GDP + H+ + UMP in the cytosol. GTP:uridine 5'-phosphotransferase (EC 2.7.1.48), encoded by ada:A5CPEGH6_21630 or ald:GFH31_09570.
- UTP + Uridine <-> UDP + H+ + UMP in the cytosol. UTP:uridine 5'-phosphotransferase (EC 2.7.1.48), encoded by ada:A5CPEGH6_21630 or ald:GFH31_09570.
- Uridine + dCTP <-> H+ + UMP + dCDP in the cytosol. dCTP:uridine 5'-phosphotransferase (EC 2.7.1.48), encoded by ada:A5CPEGH6_21630 or ald:GFH31_09570.
- Uridine + TTP <-> H+ + UMP + dTDP in the cytosol. dTTP:uridine 5'-phosphotransferase (EC 2.7.1.48), encoded by ada:A5CPEGH6_21630 or ald:GFH31_09570.
- ATP + Uridine <-> ADP + H+ + UMP in the cytosol. ATP:uridine 5'-phosphotransferase (EC 2.7.1.48), encoded by ada:A5CPEGH6_21630 or ald:GFH31_09570.
- dATP + Uridine <-> H+ + UMP + dADP in the cytosol. dATP:uridine 5'-phosphotransferase (EC 2.7.1.48), encoded by ada:A5CPEGH6_21630 or ald:GFH31_09570.
- dATP + Cytidine <-> CMP + H+ + dADP in the cytosol. dATP:cytidine 5'-phosphotransferase (EC 2.7.1.48), encoded by ada:A5CPEGH6_21630 or ald:GFH31_09570.
- ATP + H+ + dTMP <-> dTDP + ADP in the cytosol. Thymidylate Kinase (EC 2.7.4.12, 2.7.4.13, 2.7.4.9), encoded by ald:GFH31_07555.
- TTP + Cytidine <-> CMP + H+ + dTDP in the cytosol. dTTP:cytidine 5'-phosphotransferase (EC 2.7.1.48), encoded by ada:A5CPEGH6_21630 or ald:GFH31_09570.
- CDP + trdrd <-> dCDP + H2O + trdox in the cytosol. 2'-Deoxycytidine diphosphate:oxidized-thioredoxin 2'-oxidoreductase (EC 1.17.4.1), encoded by ald:GFH31_07725 or apr:Apre_1700.
- dCTP + Cytidine <-> CMP + H+ + dCDP in the cytosol. dCTP:cytidine 5'-phosphotransferase (EC 2.7.1.48), encoded by ada:A5CPEGH6_21630 or ald:GFH31_09570.
- ATP + H+ + dCMP <-> ADP + dCDP in the cytosol. Cytidylate Kinase (EC 2.7.4.14, 2.7.4.25), encoded by ald:GFH31_12530.
- trdox + NADPH + H+ <-> trdrd + NADP in the cytosol. Thioredoxin Reductase (Nadph) (EC 1.6.4.5, 1.8.1.9), encoded by goq:ACH46_10195 or mthn:4412656_02447 or mnv:MNVI_37660 or ada:A5CPEGH6_09010 or elm:ELI_0642.
- UDP + trdrd <-> H2O + dUDP + trdox in the cytosol. 2'-Deoxyuridine 5'-diphosphate:oxidized-thioredoxin (EC 1.17.4.1), encoded by ald:GFH31_07725 or apr:Apre_1700.
- ATP + H+ + dUMP <-> dUDP + ADP in the cytosol. ATP:dUMP phosphotransferase (EC 2.7.4.4, 2.7.4.9), encoded by ald:GFH31_07555.
- dUTP + Cytidine <-> CMP + H+ + dUDP in the cytosol. dUTP:cytidine 5'-phosphotransferase (EC 2.7.1.48), encoded by ada:A5CPEGH6_21630 or ald:GFH31_09570.
- dGTP + Cytidine <-> CMP + H+ + dGDP in the cytosol. dGTP:cytidine 5'-phosphotransferase (EC 2.7.1.48), encoded by ada:A5CPEGH6_21630 or ald:GFH31_09570.
- Phosphate + Uridine <-> Uracil + Ribose 1-phosphate in the cytosol. Uridine:Phosphate Alpha-D-Ribosyltransferase (EC 2.4.2.2, 2.4.2.3), encoded by ald:GFH31_10880.
- Phosphate + Deoxyuridine <-> Uracil + deoxyribose-1-phosphate in the cytosol. deoxyuridine:orthophosphate 2-deoxy-D-ribosyltransferase (EC 2.4.2.1, 2.4.2.23, 2.4.2.3), encoded by ald:GFH31_07835 or ald:GFH31_10880.
- H2O + H+ + Cytidine <-> NH3 + Uridine in the cytosol. Cytidine Deaminase (EC 3.5.4.5), encoded by dau:Daud_2046 or ald:GFH31_11585.
- Chinone + S-Dihydroorotate <-> Quinol + Orotate in the cytosol. (S)-dihydroorotate:quinone oxidoreductase (EC 1.3.5.2), encoded by ald:GFH31_04020 or bfg:BF638R_2276.
- CMP + H2O -> Cytidine + Phosphate in the cytosol. Cytidine-5'-Monophosphate Phosphohydrolase (EC 3.1.3.5, 3.1.3.91), encoded by ald:GFH31_05985 or hip:CGSHiEE_04680 or ash:AL1_22480.
- UTP + Cytidine <-> UDP + CMP + H+ in the cytosol. UTP:cytidine 5'-phosphotransferase (EC 2.7.1.48), encoded by ada:A5CPEGH6_21630 or ald:GFH31_09570.
- ATP + Cytidine <-> ADP + CMP + H+ in the cytosol. ATP:cytidine 5'-phosphotransferase (EC 2.7.1.-, 2.7.1.213, 2.7.1.48), encoded by ada:A5CPEGH6_21630 or ald:GFH31_09570.
- GTP + Cytidine <-> GDP + CMP + H+ in the cytosol. GTP:cytidine 5'-phosphotransferase (EC 2.7.1.-, 2.7.1.48), encoded by ada:A5CPEGH6_21630 or ald:GFH31_09570.
- Hydracrylic acid + NADP <-> 3-Oxopropanoate + NADPH + H+ in the cytosol. 3-Hydroxypropionate:Nadp+ Oxidoreductase (EC 1.1.1.-, 1.1.1.298), encoded by pek:FFJ24_015475.
- UppppU + H2O -> UTP + H+ + UMP in the cytosol. P1,P4-Bis(5'-Uridyl)-Tetraphosphate Uridylohydrolase (EC 3.6.1.17), encoded by tth:TT_C1859.
- UTP + H2O + ATP + L-Glutamine -> CTP + ADP + Phosphate + L-Glutamate + 2 H+ in the cytosol. CTP synthase (EC 6.3.4.2), encoded by ald:GFH31_00710 or hhm:BN341_18130.
- ATP + NH3 + UTP -> ADP + Phosphate + CTP + 2 H+ in the cytosol. Utp:Ammonia Ligase (Adp-Forming) (EC 6.3.4.2), encoded by ald:GFH31_00710 or hhm:BN341_18130.
- dUTP + H2O -> PPi + 2 H+ + dUMP in the cytosol. Dutp Pyrophosphatase (EC 3.6.1.19, 3.6.1.23), encoded by ald:GFH31_08550 or ald:GFH31_08260 or ada:A5CPEGH6_22530.
- dUMP + H2O -> Deoxyuridine + Phosphate in the cytosol. 5'-Nucleotidase (Dump) (EC 3.1.3.5), encoded by ald:GFH31_05985 or hip:CGSHiEE_04680 or ash:AL1_22480.
- H2O + H+ + Deoxycytidine <-> NH3 + Deoxyuridine in the cytosol. Deoxycytidine aminohydrolase (EC 3.5.4.14, 3.5.4.5), encoded by dau:Daud_2046 or ald:GFH31_11585.
- 5-10-Methylenetetrahydrofolate + dUMP -> Dihydrofolate + dTMP in the cytosol. 5,10-Methylenetetrahydrofolate:dUMP C-methyltransferase (EC 2.1.1.45), encoded by ald:GFH31_07285.
- dTMP + H2O -> Thymidine + Phosphate in the cytosol. 5'-nucleotidase (dTMP) (EC 3.1.3.35, 3.1.3.5), encoded by ald:GFH31_05985 or hip:CGSHiEE_04680 or ash:AL1_22480.
- H2O + H+ + dCMP <-> NH3 + dUMP in the cytosol. Dcmp Aminohydrolase (EC 3.5.4.12), encoded by ald:GFH31_08325.
- H+ + Orotidylic acid -> CO2 + UMP in the cytosol. ODCase (EC 4.1.1.23), encoded by ald:GFH31_00375.
- ATP + CMP + H+ <-> ADP + CDP in the cytosol. Cytidylate Kinase (EC 2.7.4.14, 2.7.4.25), encoded by ald:GFH31_12530.
- dCMP + H2O -> Deoxycytidine + Phosphate in the cytosol. 5'-Nucleotidase (Dcmp) (EC 3.1.3.-, 3.1.3.5), encoded by ald:GFH31_05985 or hip:CGSHiEE_04680 or ash:AL1_22480.
- ATP + Deoxycytidine <-> ADP + H+ + dCMP in the cytosol. ATP:deoxycitidine 5'-phosphotransferase (EC 2.7.1.145, 2.7.1.74), encoded by ald:GFH31_07645.